Acidaminococcus intestini RyC MR95 (petemeng/metagenomics-best-practices): Valine, leucine and isoleucine degradation
Organism: Acidaminococcus intestini
3 reactions and 2 genes.
The model file names no subsystems; reactions are grouped by the subsystem or pathway that their identifiers have in BiGG, VMH, KEGG or MetaCyc, so a group may be only a fragment of its pathway.

1. 2-Methylacetyl-CoA thiolase, EC 2.3.1.16
   2-methylacetoacetyl-CoA(4-) + Coenzyme A -> Acetyl-CoA + Propanoyl-CoA  (cytosol)
   Genes: 568816.8.peg.709 or 568816.8.peg.437

2. 2-oxoisovalerate dehydrogenase (acylating; 4-methyl-2-oxopentaoate), EC 1.2.1.25
   4-methyl-2-oxopentanoate + Coenzyme A + Nicotinamide adenine dinucleotide <-> Carbon dioxide + Isovaleryl-CoA + Nicotinamide adenine dinucleotide - reduced  (cytosol)

3. 2-oxoisovalerate dehydrogenase (acylating; 3-methyl-2-oxopentanoate), EC 1.2.1.25
   3-methyl-2-oxopentanoate + Coenzyme A + Nicotinamide adenine dinucleotide -> 2-methylbutanoyl-CoA(4-) + Carbon dioxide + Nicotinamide adenine dinucleotide - reduced  (cytosol)